NAD biosynthesis III (from nicotinamide) in an organism or community that the file does not name
Subsystem of C_beijerinckii_791 (DriesClose/Validation-PaRMMoSaHN), a genome-scale metabolic model of an organism or community that the file does not name. It holds 3 reactions and 2 genes.

1. nicotinamide-D-ribonucleotide:diphosphate phospho-alpha-D-ribosyltransferase (rxn00941_c0), EC 2.4.2.12
   PRPP + Nicotinamide -> PPi + Nicotinamide ribonucleotide  (cytosol)
   Genes: HFBJIN_10810

2. ATP:nicotinamide-nucleotide adenylyltransferase (rxn00105_c0), EC 2.7.7.18
   ATP + Nicotinamide ribonucleotide <-> PPi + NAD  (cytosol)
   Genes: HFBJIN_02880

3. ATP:nicotinamide-nucleotide adenylyltransferase (rxn02155_c0), EC 2.7.7.18
   ATP + Nicotinate ribonucleotide <-> PPi + Deamido-NAD  (cytosol)
   Genes: HFBJIN_02880

Genes: HFBJIN_02880, HFBJIN_10810